One subsystem of SRR9205931.asm1 (Gibbons-Lab/2021_microbiome_course_data), a genome-scale metabolic model of an organism or community that the file does not name: 3 reactions and 2 genes.
The model file names no subsystems; reactions are grouped by the subsystem or pathway that their identifiers have in BiGG, VMH, KEGG or MetaCyc, so a group may be only a fragment of its pathway.

1. Myo Inositol 1 phosphate synthase, EC 5.5.1.4
   D-Glucose 6-phosphate → 1D-myo-Inositol 1-phosphate  (cytosol)
   Genes: k141_20_11

2. 1D-myo-inositol-3-phosphate lyase (isomerizing), EC 5.5.1.4
   D-Glucose 6-phosphate ⇌ 1D-myo-Inositol 3-phosphate  (cytosol)
   Genes: k141_20_11

3. 1D-myo-Inositol 3-phosphate phosphohydrolase, EC 3.1.3.25
   H2O + 1D-myo-Inositol 3-phosphate → Myo-Inositol + Phosphate  (cytosol)
   Genes: k141_14_109

Genes: k141_20_11, k141_14_109

Subsystem: Inositol phosphate metabolism